Reactions with no subsystem in Escherichia coli str. K-12 substr. MG1655 (part 132 of 165)
Subsystem of Merged_Matrix_Aarash_Sampling (opencobra/cobratoolbox), a genome-scale metabolic model of Escherichia coli str. K-12 substr. MG1655. It holds 21493 reactions and 207 genes.

reaction | equation | compartment | EC | gene rule | PMID
b3783_fold_KJE_3 | Rho_DnaK_GrpE_complex + ATP C10H12N5O13P3 → DnaK_mono.ATP_inact + GrpE_dim_inact + Rho_mono | several | - | - | -
b3783_mRNA_degr1 | Orn_dim + 315 ATP C10H12N5O13P3 + b3783_mRNA_2 + degradosome + 315 H2O ⇌ 315 ADP C10H12N5O10P2 + b3783_mRNA_2_degr + 315 H+ + 315 Phosphate | several | - | - | -
b3783_mRNA_degr2 | b3783_mRNA_2_degr + 1259 H2O → Orn_dim_inact + 328 AMP C10H12N5O7P + 319 CMP C9H12N3O8P + degradosome_inact + 315 GMP C10H12N5O8P + 1259 H+ + 298 UMP C9H11N2O9P | several | - | - | -
b3809_mRNA_degr1 | Orn_dim + 206 ATP C10H12N5O13P3 + b3809_mRNA_2 + degradosome + 206 H2O ⇌ 206 ADP C10H12N5O10P2 + b3809_mRNA_2_degr + 206 H+ + 206 Phosphate | several | - | - | -
b3809_mRNA_degr2 | b3809_mRNA_2_degr + 824 H2O → Orn_dim_inact + 168 AMP C10H12N5O7P + 202 CMP C9H12N3O8P + degradosome_inact + 253 GMP C10H12N5O8P + 824 H+ + 202 UMP C9H11N2O9P | several | - | - | -
b3810_mRNA_degr1 | Orn_dim + 176 ATP C10H12N5O13P3 + b3810_mRNA_2 + degradosome + 176 H2O ⇌ 176 ADP C10H12N5O10P2 + b3810_mRNA_2_degr + 176 H+ + 176 Phosphate | several | - | - | -
b3810_mRNA_degr2 | b3810_mRNA_2_degr + 703 H2O → Orn_dim_inact + 145 AMP C10H12N5O7P + 179 CMP C9H12N3O8P + degradosome_inact + 215 GMP C10H12N5O8P + 703 H+ + 165 UMP C9H11N2O9P | several | - | - | -
b3811_mRNA_degr1 | Orn_dim + 223 ATP C10H12N5O13P3 + b3811_mRNA_2 + degradosome + 223 H2O ⇌ 223 ADP C10H12N5O10P2 + b3811_mRNA_2_degr + 223 H+ + 223 Phosphate | several | - | - | -
b3811_mRNA_degr2 | b3811_mRNA_2_degr + 892 H2O → Orn_dim_inact + 204 AMP C10H12N5O7P + 228 CMP C9H12N3O8P + degradosome_inact + 255 GMP C10H12N5O8P + 892 H+ + 206 UMP C9H11N2O9P | several | - | - | -
b3812_mRNA_degr1 | Orn_dim + 179 ATP C10H12N5O13P3 + b3812_mRNA_2 + degradosome + 179 H2O ⇌ 179 ADP C10H12N5O10P2 + b3812_mRNA_2_degr + 179 H+ + 179 Phosphate | several | - | - | -
b3812_mRNA_degr2 | b3812_mRNA_2_degr + 715 H2O → Orn_dim_inact + 158 AMP C10H12N5O7P + 192 CMP C9H12N3O8P + degradosome_inact + 208 GMP C10H12N5O8P + 715 H+ + 158 UMP C9H11N2O9P | several | - | - | -
b3829_fold_KJE_2 | GrpE_dim + b3829_m_DnaKJ_complex + H2O → DnaJ_dim_inact + MetE_DnaK_GrpE_complex + ADP C10H12N5O10P2 + H+ + Phosphate | several | - | - | -
b3829_fold_KJE_3 | MetE_DnaK_GrpE_complex + ATP C10H12N5O13P3 → DnaK_mono.ATP_inact + GrpE_dim_inact + MetE_mono | several | - | - | -
b3829_mRNA_degr1 | Orn_dim + 565 ATP C10H12N5O13P3 + b3829_mRNA_2 + degradosome + 565 H2O ⇌ 565 ADP C10H12N5O10P2 + b3829_mRNA_2_degr + 565 H+ + 565 Phosphate | several | - | - | -
b3829_mRNA_degr2 | b3829_mRNA_2_degr + 2261 H2O → Orn_dim_inact + 520 AMP C10H12N5O7P + ATP C10H12N5O13P3 + 592 CMP C9H12N3O8P + degradosome_inact + 680 GMP C10H12N5O8P + 2261 H+ + 469 UMP C9H11N2O9P | several | - | - | -
b3868_mRNA_degr1 | Orn_dim + 352 ATP C10H12N5O13P3 + b3868_mRNA_2 + degradosome + 352 H2O ⇌ 352 ADP C10H12N5O10P2 + b3868_mRNA_2_degr + 352 H+ + 352 Phosphate | several | - | - | -
b3868_mRNA_degr2 | b3868_mRNA_2_degr + 1409 H2O → Orn_dim_inact + 306 AMP C10H12N5O7P + 370 CMP C9H12N3O8P + degradosome_inact + 433 GMP C10H12N5O8P + 1409 H+ + 301 UMP C9H11N2O9P | several | - | - | -
b3869_mRNA_degr1 | Orn_dim + 262 ATP C10H12N5O13P3 + b3869_mRNA_2 + degradosome + 262 H2O ⇌ 262 ADP C10H12N5O10P2 + b3869_mRNA_2_degr + 262 H+ + 262 Phosphate | several | - | - | -
b3869_mRNA_degr2 | b3869_mRNA_2_degr + 1049 H2O → Orn_dim_inact + 240 AMP C10H12N5O7P + 284 CMP C9H12N3O8P + degradosome_inact + 296 GMP C10H12N5O8P + 1049 H+ + 230 UMP C9H11N2O9P | several | - | - | -
b3870_fold_KJE_2 | GrpE_dim + b3870_m_DnaKJ_complex + H2O → DnaJ_dim_inact + GlnA_DnaK_GrpE_complex + ADP C10H12N5O10P2 + H+ + Phosphate | several | - | - | -
b3870_fold_KJE_3 | GlnA_DnaK_GrpE_complex + ATP C10H12N5O13P3 → DnaK_mono.ATP_inact + GlnA_mono + GrpE_dim_inact | several | - | - | -
b3870_mRNA_degr1 | Orn_dim + 352 ATP C10H12N5O13P3 + b3870_mRNA_2 + degradosome + 352 H2O ⇌ 352 ADP C10H12N5O10P2 + b3870_mRNA_2_degr + 352 H+ + 352 Phosphate | several | - | - | -
b3870_mRNA_degr2 | b3870_mRNA_2_degr + 1409 H2O → Orn_dim_inact + 342 AMP C10H12N5O7P + ATP C10H12N5O13P3 + 387 CMP C9H12N3O8P + degradosome_inact + 359 GMP C10H12N5O8P + 1409 H+ + 321 UMP C9H11N2O9P | several | - | - | -
b3885_CONV2 | b3885_mRNA_2 → b3885_mRNA_1 | several | - | - | -
b3885_mRNA_degr1 | Orn_dim + 150 ATP C10H12N5O13P3 + b3885_mRNA_2 + degradosome + 150 H2O ⇌ 150 ADP C10H12N5O10P2 + b3885_mRNA_2_degr + 150 H+ + 150 Phosphate | several | - | - | -
b3885_mRNA_degr2 | b3885_mRNA_2_degr + 599 H2O → Orn_dim_inact + 142 AMP C10H12N5O7P + ATP C10H12N5O13P3 + 138 CMP C9H12N3O8P + degradosome_inact + 165 GMP C10H12N5O8P + 599 H+ + 154 UMP C9H11N2O9P | several | - | - | -
b3886_CONV2 | b3886_mRNA_2 → b3886_mRNA_1 | several | - | - | -
b3886_mRNA_degr1 | Orn_dim + 216 ATP C10H12N5O13P3 + b3886_mRNA_2 + degradosome + 216 H2O ⇌ 216 ADP C10H12N5O10P2 + b3886_mRNA_2_degr + 216 H+ + 216 Phosphate | several | - | - | -
b3886_mRNA_degr2 | b3886_mRNA_2_degr + 865 H2O → Orn_dim_inact + 177 AMP C10H12N5O7P + 229 CMP C9H12N3O8P + degradosome_inact + 213 GMP C10H12N5O8P + 865 H+ + 247 UMP C9H11N2O9P | several | - | - | -
b3887_CONV2 | b3887_mRNA_2 → b3887_mRNA_1 | several | - | - | -
b3887_mRNA_degr1 | Orn_dim + 108 ATP C10H12N5O13P3 + b3887_mRNA_2 + degradosome + 108 H2O ⇌ 108 ADP C10H12N5O10P2 + b3887_mRNA_2_degr + 108 H+ + 108 Phosphate | several | - | - | -
b3887_mRNA_degr2 | b3887_mRNA_2_degr + 433 H2O → Orn_dim_inact + 102 AMP C10H12N5O7P + 105 CMP C9H12N3O8P + degradosome_inact + 135 GMP C10H12N5O8P + 433 H+ + 92 UMP C9H11N2O9P | several | - | - | -
b3888_CONV2 | b3888_mRNA_2 → b3888_mRNA_1 | several | - | - | -
b3888_mRNA_degr1 | Orn_dim + 246 ATP C10H12N5O13P3 + b3888_mRNA_2 + degradosome + 246 H2O ⇌ 246 ADP C10H12N5O10P2 + b3888_mRNA_2_degr + 246 H+ + 246 Phosphate | several | - | - | -
b3888_mRNA_degr2 | b3888_mRNA_2_degr + 985 H2O → Orn_dim_inact + 234 AMP C10H12N5O7P + 249 CMP C9H12N3O8P + degradosome_inact + 295 GMP C10H12N5O8P + 985 H+ + 208 UMP C9H11N2O9P | several | - | - | -
b3916_mRNA_degr1 | Orn_dim + 240 ATP C10H12N5O13P3 + b3916_mRNA_2 + degradosome + 240 H2O ⇌ 240 ADP C10H12N5O10P2 + b3916_mRNA_2_degr + 240 H+ + 240 Phosphate | several | - | - | -
b3916_mRNA_degr2 | b3916_mRNA_2_degr + 962 H2O → Orn_dim_inact + 216 AMP C10H12N5O7P + ATP C10H12N5O13P3 + 232 CMP C9H12N3O8P + degradosome_inact + 283 GMP C10H12N5O8P + 962 H+ + 231 UMP C9H11N2O9P | several | - | - | -
b3919_mRNA_degr1 | Orn_dim + 192 ATP C10H12N5O13P3 + b3919_mRNA_2 + degradosome + 192 H2O ⇌ 192 ADP C10H12N5O10P2 + b3919_mRNA_2_degr + 192 H+ + 192 Phosphate | several | - | - | -
b3919_mRNA_degr2 | b3919_mRNA_2_degr + 767 H2O → Orn_dim_inact + 198 AMP C10H12N5O7P + ATP C10H12N5O13P3 + 192 CMP C9H12N3O8P + degradosome_inact + 212 GMP C10H12N5O8P + 767 H+ + 165 UMP C9H11N2O9P | several | - | - | -
b3936_CONV2 | b3936_mRNA_2 → b3936_mRNA_1 | several | - | - | -
b3936_mRNA_degr1 | Orn_dim + 53 ATP C10H12N5O13P3 + b3936_mRNA_2 + degradosome + 53 H2O ⇌ 53 ADP C10H12N5O10P2 + b3936_mRNA_2_degr + 53 H+ + 53 Phosphate | several | - | - | -
b3936_mRNA_degr2 | b3936_mRNA_2_degr + 212 H2O → Orn_dim_inact + 59 AMP C10H12N5O7P + ATP C10H12N5O13P3 + 57 CMP C9H12N3O8P + degradosome_inact + 48 GMP C10H12N5O8P + 212 H+ + 48 UMP C9H11N2O9P | several | - | - | -
b3939_mRNA_degr1 | Orn_dim + 290 ATP C10H12N5O13P3 + b3939_mRNA_2 + degradosome + 290 H2O ⇌ 290 ADP C10H12N5O10P2 + b3939_mRNA_2_degr + 290 H+ + 290 Phosphate | several | - | - | -
b3939_mRNA_degr2 | b3939_mRNA_2_degr + 1160 H2O → Orn_dim_inact + 263 AMP C10H12N5O7P + ATP C10H12N5O13P3 + 287 CMP C9H12N3O8P + degradosome_inact + 351 GMP C10H12N5O8P + 1160 H+ + 259 UMP C9H11N2O9P | several | - | - | -
b3940_mRNA_degr1 | Orn_dim + 608 ATP C10H12N5O13P3 + b3940_mRNA_2 + degradosome + 608 H2O ⇌ 608 ADP C10H12N5O10P2 + b3940_mRNA_2_degr + 608 H+ + 608 Phosphate | several | - | - | -
b3940_mRNA_degr2 | b3940_mRNA_2_degr + 2432 H2O → Orn_dim_inact + 483 AMP C10H12N5O7P + 665 CMP C9H12N3O8P + degradosome_inact + 754 GMP C10H12N5O8P + 2432 H+ + 531 UMP C9H11N2O9P | several | - | - | -
b3941_mRNA_degr1 | Orn_dim + 222 ATP C10H12N5O13P3 + b3941_mRNA_2 + degradosome + 222 H2O ⇌ 222 ADP C10H12N5O10P2 + b3941_mRNA_2_degr + 222 H+ + 222 Phosphate | several | - | - | -
b3941_mRNA_degr2 | b3941_mRNA_2_degr + 890 H2O → Orn_dim_inact + 212 AMP C10H12N5O7P + ATP C10H12N5O13P3 + 212 CMP C9H12N3O8P + degradosome_inact + 250 GMP C10H12N5O8P + 890 H+ + 216 UMP C9H11N2O9P | several | - | - | -
b3951_mRNA_degr1 | Orn_dim + 574 ATP C10H12N5O13P3 + b3951_mRNA_2 + degradosome + 574 H2O ⇌ 574 ADP C10H12N5O10P2 + b3951_mRNA_2_degr + 574 H+ + 574 Phosphate | several | - | - | -
b3951_mRNA_degr2 | b3951_mRNA_2_degr + 2297 H2O → Orn_dim_inact + 567 AMP C10H12N5O7P + ATP C10H12N5O13P3 + 603 CMP C9H12N3O8P + degradosome_inact + 618 GMP C10H12N5O8P + 2297 H+ + 509 UMP C9H11N2O9P | several | - | - | -
b3952_mRNA_degr1 | Orn_dim + 211 ATP C10H12N5O13P3 + b3952_mRNA_2 + degradosome + 211 H2O ⇌ 211 ADP C10H12N5O10P2 + b3952_mRNA_2_degr + 211 H+ + 211 Phosphate | several | - | - | -
b3952_mRNA_degr2 | b3952_mRNA_2_degr + 843 H2O → Orn_dim_inact + 179 AMP C10H12N5O7P + 198 CMP C9H12N3O8P + degradosome_inact + 266 GMP C10H12N5O8P + 843 H+ + 201 UMP C9H11N2O9P | several | - | - | -
b3956_mRNA_degr1 | Orn_dim + 663 ATP C10H12N5O13P3 + b3956_mRNA_2 + degradosome + 663 H2O ⇌ 663 ADP C10H12N5O10P2 + b3956_mRNA_2_degr + 663 H+ + 663 Phosphate | several | - | - | -
b3956_mRNA_degr2 | b3956_mRNA_2_degr + 2651 H2O → Orn_dim_inact + 651 AMP C10H12N5O7P + ATP C10H12N5O13P3 + 743 CMP C9H12N3O8P + degradosome_inact + 733 GMP C10H12N5O8P + 2651 H+ + 524 UMP C9H11N2O9P | several | - | - | -
b3957_mRNA_degr1 | Orn_dim + 288 ATP C10H12N5O13P3 + b3957_mRNA_2 + degradosome + 288 H2O ⇌ 288 ADP C10H12N5O10P2 + b3957_mRNA_2_degr + 288 H+ + 288 Phosphate | several | - | - | -
b3957_mRNA_degr2 | b3957_mRNA_2_degr + 1151 H2O → Orn_dim_inact + 284 AMP C10H12N5O7P + ATP C10H12N5O13P3 + 304 CMP C9H12N3O8P + degradosome_inact + 292 GMP C10H12N5O8P + 1151 H+ + 271 UMP C9H11N2O9P | several | - | - | -
b3958_mRNA_degr1 | Orn_dim + 251 ATP C10H12N5O13P3 + b3958_mRNA_2 + degradosome + 251 H2O ⇌ 251 ADP C10H12N5O10P2 + b3958_mRNA_2_degr + 251 H+ + 251 Phosphate | several | - | - | -
b3958_mRNA_degr2 | b3958_mRNA_2_degr + 1004 H2O → Orn_dim_inact + 225 AMP C10H12N5O7P + ATP C10H12N5O13P3 + 260 CMP C9H12N3O8P + degradosome_inact + 278 GMP C10H12N5O8P + 1004 H+ + 241 UMP C9H11N2O9P | several | - | - | -
b3959_mRNA_degr1 | Orn_dim + 193 ATP C10H12N5O13P3 + b3959_mRNA_2 + degradosome + 193 H2O ⇌ 193 ADP C10H12N5O10P2 + b3959_mRNA_2_degr + 193 H+ + 193 Phosphate | several | - | - | -
b3959_mRNA_degr2 | b3959_mRNA_2_degr + 773 H2O → Orn_dim_inact + 181 AMP C10H12N5O7P + 183 CMP C9H12N3O8P + degradosome_inact + 247 GMP C10H12N5O8P + 773 H+ + 163 UMP C9H11N2O9P | several | - | - | -
b3960_mRNA_degr1 | Orn_dim + 343 ATP C10H12N5O13P3 + b3960_mRNA_2 + degradosome + 343 H2O ⇌ 343 ADP C10H12N5O10P2 + b3960_mRNA_2_degr + 343 H+ + 343 Phosphate | several | - | - | -
b3960_mRNA_degr2 | b3960_mRNA_2_degr + 1373 H2O → Orn_dim_inact + 306 AMP C10H12N5O7P + 340 CMP C9H12N3O8P + degradosome_inact + 436 GMP C10H12N5O8P + 1373 H+ + 292 UMP C9H11N2O9P | several | - | - | -
b3965_CONV2 | b3965_mRNA_2 → b3965_mRNA_1 | several | - | - | -
b3965_mRNA_degr1 | Orn_dim + 275 ATP C10H12N5O13P3 + b3965_mRNA_2 + degradosome + 275 H2O ⇌ 275 ADP C10H12N5O10P2 + b3965_mRNA_2_degr + 275 H+ + 275 Phosphate | several | - | - | -
b3965_mRNA_degr2 | b3965_mRNA_2_degr + 1100 H2O → Orn_dim_inact + 288 AMP C10H12N5O7P + ATP C10H12N5O13P3 + 269 CMP C9H12N3O8P + degradosome_inact + 291 GMP C10H12N5O8P + 1100 H+ + 252 UMP C9H11N2O9P | several | - | - | -
b3980_CONV2 | b3980_mRNA_2 → b3980_mRNA_1 | several | - | - | -
b3980_fold_KJE_2 | GrpE_dim + b3980_m_DnaKJ_complex + H2O → DnaJ_dim_inact + TufB_DnaK_GrpE_complex + ADP C10H12N5O10P2 + H+ + Phosphate | several | - | - | -
b3980_fold_KJE_3 | TufB_DnaK_GrpE_complex + ATP C10H12N5O13P3 → DnaK_mono.ATP_inact + GrpE_dim_inact + TufB_mono | several | - | - | -
b3980_mRNA_degr1 | Orn_dim + 296 ATP C10H12N5O13P3 + b3980_mRNA_2 + degradosome + 296 H2O ⇌ 296 ADP C10H12N5O10P2 + b3980_mRNA_2_degr + 296 H+ + 296 Phosphate | several | - | - | -
b3980_mRNA_degr2 | b3980_mRNA_2_degr + 1184 H2O → Orn_dim_inact + 289 AMP C10H12N5O7P + ATP C10H12N5O13P3 + 307 CMP C9H12N3O8P + degradosome_inact + 326 GMP C10H12N5O8P + 1184 H+ + 262 UMP C9H11N2O9P | several | - | - | -
b3981_CONV2 | b3981_mRNA_2 → b3981_mRNA_1 | several | - | - | -
b3981_mRNA_degr1 | Orn_dim + 96 ATP C10H12N5O13P3 + b3981_mRNA_2 + degradosome + 96 H2O ⇌ 96 ADP C10H12N5O10P2 + b3981_mRNA_2_degr + 96 H+ + 96 Phosphate | several | - | - | -
b3981_mRNA_degr2 | b3981_mRNA_2_degr + 383 H2O → Orn_dim_inact + 72 AMP C10H12N5O7P + ATP C10H12N5O13P3 + 90 CMP C9H12N3O8P + degradosome_inact + 121 GMP C10H12N5O8P + 383 H+ + 100 UMP C9H11N2O9P | several | - | - | -
b3982_CONV2 | b3982_mRNA_2 → b3982_mRNA_1 | several | - | - | -
b3982_fold_KJE_2 | GrpE_dim + b3982_m_DnaKJ_complex + H2O → DnaJ_dim_inact + NusG_DnaK_GrpE_complex + ADP C10H12N5O10P2 + H+ + Phosphate | several | - | - | -
b3982_fold_KJE_3 | NusG_DnaK_GrpE_complex + ATP C10H12N5O13P3 → DnaK_mono.ATP_inact + GrpE_dim_inact + NusG_mono | several | - | - | -
b3982_mRNA_degr1 | Orn_dim + 136 ATP C10H12N5O13P3 + b3982_mRNA_2 + degradosome + 136 H2O ⇌ 136 ADP C10H12N5O10P2 + b3982_mRNA_2_degr + 136 H+ + 136 Phosphate | several | - | - | -
b3982_mRNA_degr2 | b3982_mRNA_2_degr + 545 H2O → Orn_dim_inact + 128 AMP C10H12N5O7P + 124 CMP C9H12N3O8P + degradosome_inact + 158 GMP C10H12N5O8P + 545 H+ + 136 UMP C9H11N2O9P | several | - | - | -
b3983_CONV2 | b3983_mRNA_2 → b3983_mRNA_1 | several | - | - | -
b3983_mRNA_degr1 | Orn_dim + 107 ATP C10H12N5O13P3 + b3983_mRNA_2 + degradosome + 107 H2O ⇌ 107 ADP C10H12N5O10P2 + b3983_mRNA_2_degr + 107 H+ + 107 Phosphate | several | - | - | -
b3983_mRNA_degr2 | b3983_mRNA_2_degr + 428 H2O → Orn_dim_inact + 113 AMP C10H12N5O7P + ATP C10H12N5O13P3 + 110 CMP C9H12N3O8P + degradosome_inact + 114 GMP C10H12N5O8P + 428 H+ + 91 UMP C9H11N2O9P | several | - | - | -
b3984_CONV2 | b3984_mRNA_2 → b3984_mRNA_1 | several | - | - | -
b3984_mRNA_degr1 | Orn_dim + 176 ATP C10H12N5O13P3 + b3984_mRNA_2 + degradosome + 176 H2O ⇌ 176 ADP C10H12N5O10P2 + b3984_mRNA_2_degr + 176 H+ + 176 Phosphate | several | - | - | -
b3984_mRNA_degr2 | b3984_mRNA_2_degr + 704 H2O → Orn_dim_inact + 196 AMP C10H12N5O7P + 173 CMP C9H12N3O8P + degradosome_inact + 191 GMP C10H12N5O8P + 704 H+ + 145 UMP C9H11N2O9P | several | - | - | -
b3985_CONV2 | b3985_mRNA_2 → b3985_mRNA_1 | several | - | - | -
b3985_mRNA_degr1 | Orn_dim + 124 ATP C10H12N5O13P3 + b3985_mRNA_2 + degradosome + 124 H2O ⇌ 124 ADP C10H12N5O10P2 + b3985_mRNA_2_degr + 124 H+ + 124 Phosphate | several | - | - | -
b3985_mRNA_degr2 | b3985_mRNA_2_degr + 497 H2O → Orn_dim_inact + 120 AMP C10H12N5O7P + ATP C10H12N5O13P3 + 122 CMP C9H12N3O8P + degradosome_inact + 139 GMP C10H12N5O8P + 497 H+ + 116 UMP C9H11N2O9P | several | - | - | -
b3986_CONV2 | b3986_mRNA_2 → b3986_mRNA_1 | several | - | - | -
b3986_mRNA_degr1 | Orn_dim + 91 ATP C10H12N5O13P3 + b3986_mRNA_2 + degradosome + 91 H2O ⇌ 91 ADP C10H12N5O10P2 + b3986_mRNA_2_degr + 91 H+ + 91 Phosphate | several | - | - | -
b3986_mRNA_degr2 | b3986_mRNA_2_degr + 365 H2O → Orn_dim_inact + 112 AMP C10H12N5O7P + 70 CMP C9H12N3O8P + degradosome_inact + 99 GMP C10H12N5O8P + 365 H+ + 85 UMP C9H11N2O9P | several | - | - | -
b3987_CONV2 | b3987_mRNA_2 → b3987_mRNA_1 | several | - | - | -
b3987_mRNA_degr1 | Orn_dim + 1007 ATP C10H12N5O13P3 + b3987_mRNA_2 + degradosome + 1007 H2O ⇌ 1007 ADP C10H12N5O10P2 + b3987_mRNA_2_degr + 1007 H+ + 1007 Phosphate | several | - | - | -
b3987_mRNA_degr2 | b3987_mRNA_2_degr + 4028 H2O → Orn_dim_inact + 1017 AMP C10H12N5O7P + 1033 CMP C9H12N3O8P + degradosome_inact + 1087 GMP C10H12N5O8P + 4028 H+ + 892 UMP C9H11N2O9P | several | - | - | -
b3988_CONV2 | b3988_mRNA_2 → b3988_mRNA_1 | several | - | - | -
b3988_mRNA_degr1 | Orn_dim + 1056 ATP C10H12N5O13P3 + b3988_mRNA_2 + degradosome + 1056 H2O ⇌ 1056 ADP C10H12N5O10P2 + b3988_mRNA_2_degr + 1056 H+ + 1056 Phosphate | several | - | - | -
b3988_mRNA_degr2 | b3988_mRNA_2_degr + 4223 H2O → Orn_dim_inact + 1012 AMP C10H12N5O7P + 1088 CMP C9H12N3O8P + degradosome_inact + 1186 GMP C10H12N5O8P + 4223 H+ + 938 UMP C9H11N2O9P | several | - | - | -
b4005_mRNA_degr1 | Orn_dim + 322 ATP C10H12N5O13P3 + b4005_mRNA_2 + degradosome + 322 H2O ⇌ 322 ADP C10H12N5O10P2 + b4005_mRNA_2_degr + 322 H+ + 322 Phosphate | several | - | - | -
b4005_mRNA_degr2 | b4005_mRNA_2_degr + 1289 H2O → Orn_dim_inact + 295 AMP C10H12N5O7P + 343 CMP C9H12N3O8P + degradosome_inact + 408 GMP C10H12N5O8P + 1289 H+ + 244 UMP C9H11N2O9P | several | - | - | -
b4006_mRNA_degr1 | Orn_dim + 397 ATP C10H12N5O13P3 + b4006_mRNA_2 + degradosome + 397 H2O ⇌ 397 ADP C10H12N5O10P2 + b4006_mRNA_2_degr + 397 H+ + 397 Phosphate | several | - | - | -
b4006_mRNA_degr2 | b4006_mRNA_2_degr + 1589 H2O → Orn_dim_inact + 362 AMP C10H12N5O7P + ATP C10H12N5O13P3 + 445 CMP C9H12N3O8P + degradosome_inact + 450 GMP C10H12N5O8P + 1589 H+ + 332 UMP C9H11N2O9P | several | - | - | -
b4013_mRNA_degr1 | Orn_dim + 232 ATP C10H12N5O13P3 + b4013_mRNA_2 + degradosome + 232 H2O ⇌ 232 ADP C10H12N5O10P2 + b4013_mRNA_2_degr + 232 H+ + 232 Phosphate | several | - | - | -
b4013_mRNA_degr2 | b4013_mRNA_2_degr + 929 H2O → Orn_dim_inact + 222 AMP C10H12N5O7P + ATP C10H12N5O13P3 + 240 CMP C9H12N3O8P + degradosome_inact + 225 GMP C10H12N5O8P + 929 H+ + 242 UMP C9H11N2O9P | several | - | - | -
b4014_mRNA_degr1 | Orn_dim + 400 ATP C10H12N5O13P3 + b4014_mRNA_2 + degradosome + 400 H2O ⇌ 400 ADP C10H12N5O10P2 + b4014_mRNA_2_degr + 400 H+ + 400 Phosphate | several | - | - | -
b4014_mRNA_degr2 | b4014_mRNA_2_degr + 1601 H2O → Orn_dim_inact + 415 AMP C10H12N5O7P + ATP C10H12N5O13P3 + 404 CMP C9H12N3O8P + degradosome_inact + 425 GMP C10H12N5O8P + 1601 H+ + 357 UMP C9H11N2O9P | several | - | - | -
b4015_mRNA_degr1 | Orn_dim + 326 ATP C10H12N5O13P3 + b4015_mRNA_2 + degradosome + 326 H2O ⇌ 326 ADP C10H12N5O10P2 + b4015_mRNA_2_degr + 326 H+ + 326 Phosphate | several | - | - | -
b4015_mRNA_degr2 | b4015_mRNA_2_degr + 1304 H2O → Orn_dim_inact + 308 AMP C10H12N5O7P + 344 CMP C9H12N3O8P + degradosome_inact + 378 GMP C10H12N5O8P + 1304 H+ + 275 UMP C9H11N2O9P | several | - | - | -
b4016_mRNA_degr1 | Orn_dim + 434 ATP C10H12N5O13P3 + b4016_mRNA_2 + degradosome + 434 H2O ⇌ 434 ADP C10H12N5O10P2 + b4016_mRNA_2_degr + 434 H+ + 434 Phosphate | several | - | - | -
b4016_mRNA_degr2 | b4016_mRNA_2_degr + 1736 H2O → Orn_dim_inact + 389 AMP C10H12N5O7P + 450 CMP C9H12N3O8P + degradosome_inact + 467 GMP C10H12N5O8P + 1736 H+ + 431 UMP C9H11N2O9P | several | - | - | -
b4019_fold_KJE_2 | GrpE_dim + b4019_m_DnaKJ_complex + H2O → DnaJ_dim_inact + MetH_DnaK_GrpE_complex + ADP C10H12N5O10P2 + H+ + Phosphate | several | - | - | -
b4019_fold_KJE_3 | MetH_DnaK_GrpE_complex + ATP C10H12N5O13P3 → DnaK_mono.ATP_inact + GrpE_dim_inact + MetH_mono | several | - | - | -
b4019_mRNA_degr1 | Orn_dim + 921 ATP C10H12N5O13P3 + b4019_mRNA_2 + degradosome + 921 H2O ⇌ 921 ADP C10H12N5O10P2 + b4019_mRNA_2_degr + 921 H+ + 921 Phosphate | several | - | - | -
b4019_mRNA_degr2 | b4019_mRNA_2_degr + 3683 H2O → Orn_dim_inact + 882 AMP C10H12N5O7P + 978 CMP C9H12N3O8P + degradosome_inact + 1078 GMP C10H12N5O8P + GTP C10H12N5O14P3 + 3683 H+ + 745 UMP C9H11N2O9P | several | - | - | -
b4022_CONV2 | b4022_mRNA_2 → b4022_mRNA_1 | several | - | - | -
b4022_mRNA_degr1 | Orn_dim + 218 ATP C10H12N5O13P3 + b4022_mRNA_2 + degradosome + 218 H2O ⇌ 218 ADP C10H12N5O10P2 + b4022_mRNA_2_degr + 218 H+ + 218 Phosphate | several | - | - | -
b4022_mRNA_degr2 | b4022_mRNA_2_degr + 872 H2O → Orn_dim_inact + 241 AMP C10H12N5O7P + ATP C10H12N5O13P3 + 208 CMP C9H12N3O8P + degradosome_inact + 242 GMP C10H12N5O8P + 872 H+ + 181 UMP C9H11N2O9P | several | - | - | -
b4024_mRNA_degr1 | Orn_dim + 337 ATP C10H12N5O13P3 + b4024_mRNA_2 + degradosome + 337 H2O ⇌ 337 ADP C10H12N5O10P2 + b4024_mRNA_2_degr + 337 H+ + 337 Phosphate | several | - | - | -
b4024_mRNA_degr2 | b4024_mRNA_2_degr + 1349 H2O → Orn_dim_inact + 291 AMP C10H12N5O7P + ATP C10H12N5O13P3 + 351 CMP C9H12N3O8P + degradosome_inact + 376 GMP C10H12N5O8P + 1349 H+ + 331 UMP C9H11N2O9P | several | - | - | -
b4025_mRNA_degr1 | Orn_dim + 412 ATP C10H12N5O13P3 + b4025_mRNA_2 + degradosome + 412 H2O ⇌ 412 ADP C10H12N5O10P2 + b4025_mRNA_2_degr + 412 H+ + 412 Phosphate | several | - | - | -
b4025_mRNA_degr2 | b4025_mRNA_2_degr + 1649 H2O → Orn_dim_inact + 424 AMP C10H12N5O7P + ATP C10H12N5O13P3 + 425 CMP C9H12N3O8P + degradosome_inact + 422 GMP C10H12N5O8P + 1649 H+ + 378 UMP C9H11N2O9P | several | - | - | -
b4049_CONV2 | b4049_mRNA_2 → b4049_mRNA_1 | several | - | - | -
b4049_fold_KJE_2 | GrpE_dim + b4049_m_DnaKJ_complex + H2O → DnaJ_dim_inact + DusA_DnaK_GrpE_complex + ADP C10H12N5O10P2 + H+ + Phosphate | several | - | - | -
b4049_fold_KJE_3 | DusA_DnaK_GrpE_complex + ATP C10H12N5O13P3 → DnaK_mono.ATP_inact + DusA_mono + GrpE_dim_inact | several | - | - | -
b4049_mRNA_degr1 | Orn_dim + 259 ATP C10H12N5O13P3 + b4049_mRNA_2 + degradosome + 259 H2O ⇌ 259 ADP C10H12N5O10P2 + b4049_mRNA_2_degr + 259 H+ + 259 Phosphate | several | - | - | -
b4049_mRNA_degr2 | b4049_mRNA_2_degr + 1037 H2O → Orn_dim_inact + 243 AMP C10H12N5O7P + ATP C10H12N5O13P3 + 242 CMP C9H12N3O8P + degradosome_inact + 315 GMP C10H12N5O8P + 1037 H+ + 237 UMP C9H11N2O9P | several | - | - | -
b4054_mRNA_degr1 | Orn_dim + 298 ATP C10H12N5O13P3 + b4054_mRNA_2 + degradosome + 298 H2O ⇌ 298 ADP C10H12N5O10P2 + b4054_mRNA_2_degr + 298 H+ + 298 Phosphate | several | - | - | -
b4054_mRNA_degr2 | b4054_mRNA_2_degr + 1193 H2O → Orn_dim_inact + 275 AMP C10H12N5O7P + 295 CMP C9H12N3O8P + degradosome_inact + 334 GMP C10H12N5O8P + GTP C10H12N5O14P3 + 1193 H+ + 289 UMP C9H11N2O9P | several | - | - | -
b4090_mRNA_degr1 | Orn_dim + 112 ATP C10H12N5O13P3 + b4090_mRNA_2 + degradosome + 112 H2O ⇌ 112 ADP C10H12N5O10P2 + b4090_mRNA_2_degr + 112 H+ + 112 Phosphate | several | - | - | -
b4090_mRNA_degr2 | b4090_mRNA_2_degr + 449 H2O → Orn_dim_inact + 107 AMP C10H12N5O7P + ATP C10H12N5O13P3 + 88 CMP C9H12N3O8P + degradosome_inact + 138 GMP C10H12N5O8P + 449 H+ + 116 UMP C9H11N2O9P | several | - | - | -
b4122_mRNA_degr1 | Orn_dim + 411 ATP C10H12N5O13P3 + b4122_mRNA_2 + degradosome + 411 H2O ⇌ 411 ADP C10H12N5O10P2 + b4122_mRNA_2_degr + 411 H+ + 411 Phosphate | several | - | - | -
b4122_mRNA_degr2 | b4122_mRNA_2_degr + 1646 H2O → Orn_dim_inact + 430 AMP C10H12N5O7P + 477 CMP C9H12N3O8P + degradosome_inact + 423 GMP C10H12N5O8P + 1646 H+ + 317 UMP C9H11N2O9P | several | - | - | -
b4123_mRNA_degr1 | Orn_dim + 335 ATP C10H12N5O13P3 + b4123_mRNA_2 + degradosome + 335 H2O ⇌ 335 ADP C10H12N5O10P2 + b4123_mRNA_2_degr + 335 H+ + 335 Phosphate | several | - | - | -
b4123_mRNA_degr2 | b4123_mRNA_2_degr + 1340 H2O → Orn_dim_inact + 261 AMP C10H12N5O7P + ATP C10H12N5O13P3 + 336 CMP C9H12N3O8P + degradosome_inact + 365 GMP C10H12N5O8P + 1340 H+ + 378 UMP C9H11N2O9P | several | - | - | -
b4129_CONV2 | b4129_mRNA_2 → b4129_mRNA_1 | several | - | - | -
b4129_mRNA_degr1 | Orn_dim + 379 ATP C10H12N5O13P3 + b4129_mRNA_2 + degradosome + 379 H2O ⇌ 379 ADP C10H12N5O10P2 + b4129_mRNA_2_degr + 379 H+ + 379 Phosphate | several | - | - | -
b4129_mRNA_degr2 | b4129_mRNA_2_degr + 1517 H2O → Orn_dim_inact + 400 AMP C10H12N5O7P + ATP C10H12N5O13P3 + 340 CMP C9H12N3O8P + degradosome_inact + 380 GMP C10H12N5O8P + 1517 H+ + 397 UMP C9H11N2O9P | several | - | - | -
b4142_CONV2 | b4142_mRNA_2 → b4142_mRNA_1 | several | - | - | -
b4142_mRNA_degr1 | Orn_dim + 73 ATP C10H12N5O13P3 + b4142_mRNA_2 + degradosome + 73 H2O ⇌ 73 ADP C10H12N5O10P2 + b4142_mRNA_2_degr + 73 H+ + 73 Phosphate | several | - | - | -
b4142_mRNA_degr2 | b4142_mRNA_2_degr + 293 H2O → Orn_dim_inact + 78 AMP C10H12N5O7P + ATP C10H12N5O13P3 + 60 CMP C9H12N3O8P + degradosome_inact + 83 GMP C10H12N5O8P + 293 H+ + 72 UMP C9H11N2O9P | several | - | - | -
b4143_CONV2 | b4143_mRNA_2 → b4143_mRNA_1 | several | - | - | -
b4143_mRNA_degr1 | Orn_dim + 411 ATP C10H12N5O13P3 + b4143_mRNA_2 + degradosome + 411 H2O ⇌ 411 ADP C10H12N5O10P2 + b4143_mRNA_2_degr + 411 H+ + 411 Phosphate | several | - | - | -
b4143_mRNA_degr2 | b4143_mRNA_2_degr + 1646 H2O → Orn_dim_inact + 436 AMP C10H12N5O7P + ATP C10H12N5O13P3 + 394 CMP C9H12N3O8P + degradosome_inact + 477 GMP C10H12N5O8P + 1646 H+ + 339 UMP C9H11N2O9P | several | - | - | -
b4151_mRNA_degr1 | Orn_dim + 90 ATP C10H12N5O13P3 + b4151_mRNA_2 + degradosome + 90 H2O ⇌ 90 ADP C10H12N5O10P2 + b4151_mRNA_2_degr + 90 H+ + 90 Phosphate | several | - | - | -
b4151_mRNA_degr2 | b4151_mRNA_2_degr + 359 H2O → Orn_dim_inact + 60 AMP C10H12N5O7P + 89 CMP C9H12N3O8P + degradosome_inact + 107 GMP C10H12N5O8P + 359 H+ + 104 UMP C9H11N2O9P | several | - | - | -
b4152_mRNA_degr1 | Orn_dim + 99 ATP C10H12N5O13P3 + b4152_mRNA_2 + degradosome + 99 H2O ⇌ 99 ADP C10H12N5O10P2 + b4152_mRNA_2_degr + 99 H+ + 99 Phosphate | several | - | - | -
b4152_mRNA_degr2 | b4152_mRNA_2_degr + 395 H2O → Orn_dim_inact + 100 AMP C10H12N5O7P + 95 CMP C9H12N3O8P + degradosome_inact + 100 GMP C10H12N5O8P + 395 H+ + 101 UMP C9H11N2O9P | several | - | - | -
b4153_mRNA_degr1 | Orn_dim + 181 ATP C10H12N5O13P3 + b4153_mRNA_2 + degradosome + 181 H2O ⇌ 181 ADP C10H12N5O10P2 + b4153_mRNA_2_degr + 181 H+ + 181 Phosphate | several | - | - | -
b4153_mRNA_degr2 | b4153_mRNA_2_degr + 726 H2O → Orn_dim_inact + 181 AMP C10H12N5O7P + 198 CMP C9H12N3O8P + degradosome_inact + 192 GMP C10H12N5O8P + 726 H+ + 156 UMP C9H11N2O9P | several | - | - | -
b4154_mRNA_degr1 | Orn_dim + 452 ATP C10H12N5O13P3 + b4154_mRNA_2 + degradosome + 452 H2O ⇌ 452 ADP C10H12N5O10P2 + b4154_mRNA_2_degr + 452 H+ + 452 Phosphate | several | - | - | -
b4154_mRNA_degr2 | b4154_mRNA_2_degr + 1808 H2O → Orn_dim_inact + 422 AMP C10H12N5O7P + 491 CMP C9H12N3O8P + degradosome_inact + 528 GMP C10H12N5O8P + GTP C10H12N5O14P3 + 1808 H+ + 367 UMP C9H11N2O9P | several | - | - | -
b4162_CONV2 | b4162_mRNA_2 → b4162_mRNA_1 | several | - | - | -
b4162_mRNA_degr1 | Orn_dim + 136 ATP C10H12N5O13P3 + b4162_mRNA_2 + degradosome + 136 H2O ⇌ 136 ADP C10H12N5O10P2 + b4162_mRNA_2_degr + 136 H+ + 136 Phosphate | several | - | - | -
b4162_mRNA_degr2 | b4162_mRNA_2_degr + 545 H2O → Orn_dim_inact + 133 AMP C10H12N5O7P + ATP C10H12N5O13P3 + 133 CMP C9H12N3O8P + degradosome_inact + 162 GMP C10H12N5O8P + 545 H+ + 117 UMP C9H11N2O9P | several | - | - | -
b4167_CONV2 | b4167_mRNA_2 → b4167_mRNA_1 | several | - | - | -
b4167_mRNA_degr1 | Orn_dim + 387 ATP C10H12N5O13P3 + b4167_mRNA_2 + degradosome + 387 H2O ⇌ 387 ADP C10H12N5O10P2 + b4167_mRNA_2_degr + 387 H+ + 387 Phosphate | several | - | - | -
b4167_mRNA_degr2 | b4167_mRNA_2_degr + 1547 H2O → Orn_dim_inact + 328 AMP C10H12N5O7P + ATP C10H12N5O13P3 + 402 CMP C9H12N3O8P + degradosome_inact + 482 GMP C10H12N5O8P + 1547 H+ + 335 UMP C9H11N2O9P | several | - | - | -
b4168_CONV2 | b4168_mRNA_2 → b4168_mRNA_1 | several | - | - | -
b4168_mRNA_degr1 | Orn_dim + 108 ATP C10H12N5O13P3 + b4168_mRNA_2 + degradosome + 108 H2O ⇌ 108 ADP C10H12N5O10P2 + b4168_mRNA_2_degr + 108 H+ + 108 Phosphate | several | - | - | -
b4168_mRNA_degr2 | b4168_mRNA_2_degr + 432 H2O → Orn_dim_inact + 95 AMP C10H12N5O7P + 105 CMP C9H12N3O8P + degradosome_inact + 124 GMP C10H12N5O8P + 432 H+ + 109 UMP C9H11N2O9P | several | - | - | -
b4169_CONV2 | b4169_mRNA_2 → b4169_mRNA_1 | several | - | - | -
b4169_mRNA_degr1 | Orn_dim + 334 ATP C10H12N5O13P3 + b4169_mRNA_2 + degradosome + 334 H2O ⇌ 334 ADP C10H12N5O10P2 + b4169_mRNA_2_degr + 334 H+ + 334 Phosphate | several | - | - | -
b4169_mRNA_degr2 | b4169_mRNA_2_degr + 1337 H2O → Orn_dim_inact + 318 AMP C10H12N5O7P + 356 CMP C9H12N3O8P + degradosome_inact + 381 GMP C10H12N5O8P + 1337 H+ + 283 UMP C9H11N2O9P | several | - | - | -
b4170_CONV2 | b4170_mRNA_2 → b4170_mRNA_1 | several | - | - | -
b4170_mRNA_degr1 | Orn_dim + 462 ATP C10H12N5O13P3 + b4170_mRNA_2 + degradosome + 462 H2O ⇌ 462 ADP C10H12N5O10P2 + b4170_mRNA_2_degr + 462 H+ + 462 Phosphate | several | - | - | -
b4170_mRNA_degr2 | b4170_mRNA_2_degr + 1847 H2O → Orn_dim_inact + 436 AMP C10H12N5O7P + 516 CMP C9H12N3O8P + degradosome_inact + 524 GMP C10H12N5O8P + 1847 H+ + 372 UMP C9H11N2O9P | several | - | - | -
b4171_CONV2 | b4171_mRNA_2 → b4171_mRNA_1 | several | - | - | -
b4171_mRNA_degr1 | Orn_dim + 235 ATP C10H12N5O13P3 + b4171_mRNA_2 + degradosome + 235 H2O ⇌ 235 ADP C10H12N5O10P2 + b4171_mRNA_2_degr + 235 H+ + 235 Phosphate | several | - | - | -
b4171_mRNA_degr2 | b4171_mRNA_2_degr + 942 H2O → Orn_dim_inact + 211 AMP C10H12N5O7P + 219 CMP C9H12N3O8P + degradosome_inact + 286 GMP C10H12N5O8P + 942 H+ + 227 UMP C9H11N2O9P | several | - | - | -
b4172_CONV2 | b4172_mRNA_2 → b4172_mRNA_1 | several | - | - | -
b4172_mRNA_degr1 | Orn_dim + 77 ATP C10H12N5O13P3 + b4172_mRNA_2 + degradosome + 77 H2O ⇌ 77 ADP C10H12N5O10P2 + b4172_mRNA_2_degr + 77 H+ + 77 Phosphate | several | - | - | -
b4172_mRNA_degr2 | b4172_mRNA_2_degr + 308 H2O → Orn_dim_inact + 81 AMP C10H12N5O7P + 75 CMP C9H12N3O8P + degradosome_inact + 76 GMP C10H12N5O8P + 308 H+ + 77 UMP C9H11N2O9P | several | - | - | -
b4173_CONV2 | b4173_mRNA_2 → b4173_mRNA_1 | several | - | - | -
b4173_mRNA_degr1 | Orn_dim + 320 ATP C10H12N5O13P3 + b4173_mRNA_2 + degradosome + 320 H2O ⇌ 320 ADP C10H12N5O10P2 + b4173_mRNA_2_degr + 320 H+ + 320 Phosphate | several | - | - | -
b4173_mRNA_degr2 | b4173_mRNA_2_degr + 1280 H2O → Orn_dim_inact + 298 AMP C10H12N5O7P + 312 CMP C9H12N3O8P + degradosome_inact + 378 GMP C10H12N5O8P + 1280 H+ + 293 UMP C9H11N2O9P | several | - | - | -
b4174_CONV2 | b4174_mRNA_2 → b4174_mRNA_1 | several | - | - | -
b4174_mRNA_degr1 | Orn_dim + 315 ATP C10H12N5O13P3 + b4174_mRNA_2 + degradosome + 315 H2O ⇌ 315 ADP C10H12N5O10P2 + b4174_mRNA_2_degr + 315 H+ + 315 Phosphate | several | - | - | -
b4174_mRNA_degr2 | b4174_mRNA_2_degr + 1259 H2O → Orn_dim_inact + 317 AMP C10H12N5O7P + 327 CMP C9H12N3O8P + degradosome_inact + 381 GMP C10H12N5O8P + 1259 H+ + 235 UMP C9H11N2O9P | several | - | - | -
b4175_CONV2 | b4175_mRNA_2 → b4175_mRNA_1 | several | - | - | -
b4175_mRNA_degr1 | Orn_dim + 251 ATP C10H12N5O13P3 + b4175_mRNA_2 + degradosome + 251 H2O ⇌ 251 ADP C10H12N5O10P2 + b4175_mRNA_2_degr + 251 H+ + 251 Phosphate | several | - | - | -
b4175_mRNA_degr2 | b4175_mRNA_2_degr + 1004 H2O → Orn_dim_inact + 248 AMP C10H12N5O7P + 249 CMP C9H12N3O8P + degradosome_inact + 284 GMP C10H12N5O8P + 1004 H+ + 224 UMP C9H11N2O9P | several | - | - | -
b4177_fold_KJE_2 | GrpE_dim + b4177_m_DnaKJ_complex + H2O → DnaJ_dim_inact + PurA_DnaK_GrpE_complex + ADP C10H12N5O10P2 + H+ + Phosphate | several | - | - | -
b4177_fold_KJE_3 | PurA_DnaK_GrpE_complex + ATP C10H12N5O13P3 → DnaK_mono.ATP_inact + GrpE_dim_inact + PurA_mono | several | - | - | -
b4177_mRNA_degr1 | Orn_dim + 324 ATP C10H12N5O13P3 + b4177_mRNA_2 + degradosome + 324 H2O ⇌ 324 ADP C10H12N5O10P2 + b4177_mRNA_2_degr + 324 H+ + 324 Phosphate | several | - | - | -
b4177_mRNA_degr2 | b4177_mRNA_2_degr + 1298 H2O → Orn_dim_inact + 286 AMP C10H12N5O7P + ATP C10H12N5O13P3 + 330 CMP C9H12N3O8P + degradosome_inact + 370 GMP C10H12N5O8P + 1298 H+ + 312 UMP C9H11N2O9P | several | - | - | -
b4178_CONV2 | b4178_mRNA_2 → b4178_mRNA_1 | several | - | - | -
b4178_mRNA_degr1 | Orn_dim + 106 ATP C10H12N5O13P3 + b4178_mRNA_2 + degradosome + 106 H2O ⇌ 106 ADP C10H12N5O10P2 + b4178_mRNA_2_degr + 106 H+ + 106 Phosphate | several | - | - | -
b4178_mRNA_degr2 | b4178_mRNA_2_degr + 425 H2O → Orn_dim_inact + 103 AMP C10H12N5O7P + 89 CMP C9H12N3O8P + degradosome_inact + 116 GMP C10H12N5O8P + GTP C10H12N5O14P3 + 425 H+ + 117 UMP C9H11N2O9P | several | - | - | -
b4179_CONV2 | b4179_mRNA_2 → b4179_mRNA_1 | several | - | - | -
b4179_fold_KJE_2 | GrpE_dim + b4179_m_DnaKJ_complex + H2O → DnaJ_dim_inact + Rnr_DnaK_GrpE_complex + ADP C10H12N5O10P2 + H+ + Phosphate | several | - | - | -
b4179_fold_KJE_3 | Rnr_DnaK_GrpE_complex + ATP C10H12N5O13P3 → DnaK_mono.ATP_inact + GrpE_dim_inact + Rnr_mono | several | - | - | -
b4179_mRNA_degr1 | Orn_dim + 610 ATP C10H12N5O13P3 + b4179_mRNA_2 + degradosome + 610 H2O ⇌ 610 ADP C10H12N5O10P2 + b4179_mRNA_2_degr + 610 H+ + 610 Phosphate | several | - | - | -
b4179_mRNA_degr2 | b4179_mRNA_2_degr + 2441 H2O → Orn_dim_inact + 589 AMP C10H12N5O7P + 622 CMP C9H12N3O8P + degradosome_inact + 728 GMP C10H12N5O8P + 2441 H+ + 503 UMP C9H11N2O9P | several | - | - | -
b4180_CONV2 | b4180_mRNA_2 → b4180_mRNA_1 | several | - | - | -
b4180_mRNA_degr1 | Orn_dim + 183 ATP C10H12N5O13P3 + b4180_mRNA_2 + degradosome + 183 H2O ⇌ 183 ADP C10H12N5O10P2 + b4180_mRNA_2_degr + 183 H+ + 183 Phosphate | several | - | - | -
b4180_mRNA_degr2 | b4180_mRNA_2_degr + 731 H2O → Orn_dim_inact + 163 AMP C10H12N5O7P + 194 CMP C9H12N3O8P + degradosome_inact + 218 GMP C10H12N5O8P + 731 H+ + 157 UMP C9H11N2O9P | several | - | - | -
b4200_CONV2 | b4200_mRNA_2 → b4200_mRNA_1 | several | - | - | -
b4200_mRNA_degr1 | Orn_dim + 99 ATP C10H12N5O13P3 + b4200_mRNA_2 + degradosome + 99 H2O ⇌ 99 ADP C10H12N5O10P2 + b4200_mRNA_2_degr + 99 H+ + 99 Phosphate | several | - | - | -
b4200_mRNA_degr2 | b4200_mRNA_2_degr + 395 H2O → Orn_dim_inact + 103 AMP C10H12N5O7P + ATP C10H12N5O13P3 + 102 CMP C9H12N3O8P + degradosome_inact + 106 GMP C10H12N5O8P + 395 H+ + 84 UMP C9H11N2O9P | several | - | - | -
b4201_CONV2 | b4201_mRNA_2 → b4201_mRNA_1 | several | - | - | -
b4201_mRNA_degr1 | Orn_dim + 78 ATP C10H12N5O13P3 + b4201_mRNA_2 + degradosome + 78 H2O ⇌ 78 ADP C10H12N5O10P2 + b4201_mRNA_2_degr + 78 H+ + 78 Phosphate | several | - | - | -
b4201_mRNA_degr2 | b4201_mRNA_2_degr + 314 H2O → Orn_dim_inact + 76 AMP C10H12N5O7P + 78 CMP C9H12N3O8P + degradosome_inact + 87 GMP C10H12N5O8P + 314 H+ + 74 UMP C9H11N2O9P | several | - | - | -
b4202_CONV2 | b4202_mRNA_2 → b4202_mRNA_1 | several | - | - | -
b4202_mRNA_degr1 | Orn_dim + 57 ATP C10H12N5O13P3 + b4202_mRNA_2 + degradosome + 57 H2O ⇌ 57 ADP C10H12N5O10P2 + b4202_mRNA_2_degr + 57 H+ + 57 Phosphate | several | - | - | -
b4202_mRNA_degr2 | b4202_mRNA_2_degr + 227 H2O → Orn_dim_inact + 58 AMP C10H12N5O7P + 69 CMP C9H12N3O8P + degradosome_inact + 51 GMP C10H12N5O8P + 227 H+ + 50 UMP C9H11N2O9P | several | - | - | -
b4203_CONV2 | b4203_mRNA_2 → b4203_mRNA_1 | several | - | - | -
b4203_mRNA_degr1 | Orn_dim + 112 ATP C10H12N5O13P3 + b4203_mRNA_2 + degradosome + 112 H2O ⇌ 112 ADP C10H12N5O10P2 + b4203_mRNA_2_degr + 112 H+ + 112 Phosphate | several | - | - | -
b4203_mRNA_degr2 | b4203_mRNA_2_degr + 449 H2O → Orn_dim_inact + 121 AMP C10H12N5O7P + 102 CMP C9H12N3O8P + degradosome_inact + 122 GMP C10H12N5O8P + 449 H+ + 105 UMP C9H11N2O9P | several | - | - | -
b4226_fold_KJE_2 | GrpE_dim + b4226_m_DnaKJ_complex + H2O → DnaJ_dim_inact + Ppa_DnaK_GrpE_complex + ADP C10H12N5O10P2 + H+ + Phosphate | several | - | - | -
b4226_fold_KJE_3 | Ppa_DnaK_GrpE_complex + ATP C10H12N5O13P3 → DnaK_mono.ATP_inact + GrpE_dim_inact + Ppa_mono | several | - | - | -
b4226_mRNA_degr1 | Orn_dim + 132 ATP C10H12N5O13P3 + b4226_mRNA_2 + degradosome + 132 H2O ⇌ 132 ADP C10H12N5O10P2 + b4226_mRNA_2_degr + 132 H+ + 132 Phosphate | several | - | - | -
b4226_mRNA_degr2 | b4226_mRNA_2_degr + 530 H2O → Orn_dim_inact + 146 AMP C10H12N5O7P + ATP C10H12N5O13P3 + 139 CMP C9H12N3O8P + degradosome_inact + 133 GMP C10H12N5O8P + 530 H+ + 112 UMP C9H11N2O9P | several | - | - | -
b4232_fold_KJE_2 | GrpE_dim + b4232_m_DnaKJ_complex + H2O → DnaJ_dim_inact + Fbp_DnaK_GrpE_complex + ADP C10H12N5O10P2 + H+ + Phosphate | several | - | - | -
b4232_fold_KJE_3 | Fbp_DnaK_GrpE_complex + ATP C10H12N5O13P3 → DnaK_mono.ATP_inact + Fbp_mono + GrpE_dim_inact | several | - | - | -
b4232_mRNA_degr1 | Orn_dim + 249 ATP C10H12N5O13P3 + b4232_mRNA_2 + degradosome + 249 H2O ⇌ 249 ADP C10H12N5O10P2 + b4232_mRNA_2_degr + 249 H+ + 249 Phosphate | several | - | - | -
b4232_mRNA_degr2 | b4232_mRNA_2_degr + 998 H2O → Orn_dim_inact + 250 AMP C10H12N5O7P + ATP C10H12N5O13P3 + 258 CMP C9H12N3O8P + degradosome_inact + 256 GMP C10H12N5O8P + 998 H+ + 234 UMP C9H11N2O9P | several | - | - | -
b4244_mRNA_degr1 | Orn_dim + 115 ATP C10H12N5O13P3 + b4244_mRNA_2 + degradosome + 115 H2O ⇌ 115 ADP C10H12N5O10P2 + b4244_mRNA_2_degr + 115 H+ + 115 Phosphate | several | - | - | -
b4244_mRNA_degr2 | b4244_mRNA_2_degr + 461 H2O → Orn_dim_inact + 131 AMP C10H12N5O7P + 113 CMP C9H12N3O8P + degradosome_inact + 111 GMP C10H12N5O8P + 461 H+ + 107 UMP C9H11N2O9P | several | - | - | -
b4245_mRNA_degr1 | Orn_dim + 234 ATP C10H12N5O13P3 + b4245_mRNA_2 + degradosome + 234 H2O ⇌ 234 ADP C10H12N5O10P2 + b4245_mRNA_2_degr + 234 H+ + 234 Phosphate | several | - | - | -
b4245_mRNA_degr2 | b4245_mRNA_2_degr + 935 H2O → Orn_dim_inact + 228 AMP C10H12N5O7P + 260 CMP C9H12N3O8P + degradosome_inact + 243 GMP C10H12N5O8P + 935 H+ + 205 UMP C9H11N2O9P | several | - | - | -
b4246_mRNA_degr1 | Orn_dim + 33 ATP C10H12N5O13P3 + b4246_mRNA_2 + degradosome + 33 H2O ⇌ 33 ADP C10H12N5O10P2 + b4246_mRNA_2_degr + 33 H+ + 33 Phosphate | several | - | - | -
b4246_mRNA_degr2 | b4246_mRNA_2_degr + 134 H2O → Orn_dim_inact + 24 AMP C10H12N5O7P + ATP C10H12N5O13P3 + 37 CMP C9H12N3O8P + degradosome_inact + 31 GMP C10H12N5O8P + 134 H+ + 42 UMP C9H11N2O9P | several | - | - | -
b4254_mRNA_degr1 | Orn_dim + 251 ATP C10H12N5O13P3 + b4254_mRNA_2 + degradosome + 251 H2O ⇌ 251 ADP C10H12N5O10P2 + b4254_mRNA_2_degr + 251 H+ + 251 Phosphate | several | - | - | -
b4254_mRNA_degr2 | b4254_mRNA_2_degr + 1004 H2O → Orn_dim_inact + 257 AMP C10H12N5O7P + ATP C10H12N5O13P3 + 239 CMP C9H12N3O8P + degradosome_inact + 285 GMP C10H12N5O8P + 1004 H+ + 223 UMP C9H11N2O9P | several | - | - | -
b4258_CONV2 | b4258_mRNA_2 → b4258_mRNA_1 | several | - | - | -
b4258_fold_KJE_2 | GrpE_dim + b4258_m_DnaKJ_complex + H2O → DnaJ_dim_inact + ValS_DnaK_GrpE_complex + ADP C10H12N5O10P2 + H+ + Phosphate | several | - | - | -
b4258_fold_KJE_3 | ValS_DnaK_GrpE_complex + ATP C10H12N5O13P3 → DnaK_mono.ATP_inact + GrpE_dim_inact + ValS_mono | several | - | - | -